One subsystem of EMBL GEMs Butyrivibrio fibrisolvens DSM 3071, a genome-scale metabolic model of Butyrivibrio fibrisolvens DSM 3071: 29 reactions and 24 genes.
The model file names no subsystems; reactions are grouped by the subsystem or pathway that their identifiers have in BiGG, VMH, KEGG or MetaCyc, so a group may be only a fragment of its pathway.

- S-Adenosyl-L-methionine + H+ -> S-Adenosylmethioninamine + CO2 in the cytosol. Adenosylmethionine decarboxylase (EC 4.1.1.50), encoded by speD.
- S-Adenosylmethioninamine + Putrescine -> 5-Methylthioadenosine + H+ + Spermidine in the cytosol. Spermidine synthase (EC 2.5.1.16), encoded by speE or WAA20_RS14830.
- 5-Methylthioadenosine + H2O -> 5-Methylthio-D-ribose + Adenine in the cytosol. Methylthioadenosine nucleosidase (EC 3.2.2.9), encoded by WAA20_RS00325.
- 5-Methylthio-D-ribose + ATP -> ADP + H+ + 5-Methylthio-5-deoxy-D-ribose 1-phosphate in the cytosol. 5-methylthioribose kinase (EC 2.7.1.100), no gene assigned.
- 5-Methylthio-5-deoxy-D-ribose 1-phosphate <-> 5-Methylthio-5-deoxy-D-ribulose 1-phosphate in the cytosol. 5-methylthioribose-1-phosphate isomerase (EC 5.3.1.23), encoded by mtnA.
- 5-Methylthio-5-deoxy-D-ribulose 1-phosphate -> H2O + 2,3-diketo-5-methylthio-1-phosphopentane in the cytosol. 5-Methylthio-5-deoxy-D-ribulose 1-phosphate dehydratase (EC 4.2.1.109), no gene assigned.
- H2O + O2 + 2,3-diketo-5-methylthio-1-phosphopentane -> Formate + 2 H+ + Phosphate + 2-keto-4-methylthiobutyrate in the cytosol. 2,3-diketo-5-methylthio-1-phosphopentane degradation reaction, no gene assigned.
- L-Glutamate + 2-keto-4-methylthiobutyrate -> 2-Oxoglutarate + L-Methionine in the cytosol. 2-keto-4-methylthiobutyrate transamination (EC 2.6.1.5, 2.6.1.57), encoded by WAA20_RS13625.
- 4-Aminobutanoate + 2-Oxoglutarate -> L-Glutamate + Succinic semialdehyde in the cytosol. 4-aminobutyrate transaminase (EC 2.6.1.19), encoded by WAA20_RS09655.
- Acetyl-CoA + L-Glutamate -> N-Acetyl-L-glutamate + CoA + H+ in the cytosol. N-acetylglutamate synthase (EC 2.3.1.1), encoded by argJ.
- N-Acetyl-L-glutamate + ATP -> N-Acetyl-L-glutamyl 5-phosphate + ADP in the cytosol. Acetylglutamate kinase (EC 2.7.2.8), encoded by argB.
- N-Acetyl-L-glutamate 5-semialdehyde + NADP+ + Phosphate <-> N-Acetyl-L-glutamyl 5-phosphate + H+ + NADPH in the cytosol. N-acetyl-g-glutamyl-phosphate reductase (EC 1.2.1.38), encoded by argC.
- N2-Acetyl-L-ornithine + 2-Oxoglutarate <-> N-Acetyl-L-glutamate 5-semialdehyde + L-Glutamate in the cytosol. Acetylornithine transaminase (EC 2.6.1.11), encoded by WAA20_RS14650.
- ATP + L-Glutamate -> ADP + L-Glutamate 5-phosphate in the cytosol. Glutamate 5-kinase (EC 2.7.2.11), encoded by proB.
- L-Glutamate 5-phosphate + H+ + NADPH -> L-Glutamate 5-semialdehyde + NADP+ + Phosphate in the cytosol. Glutamate-5-semialdehyde dehydrogenase (EC 1.2.1.41), encoded by WAA20_RS01395.
- L-Glutamate 5-semialdehyde -> 1-Pyrroline-5-carboxylate + H+ + H2O in the cytosol. L-glutamate 5-semialdehyde dehydratase (spontaneous), spontaneous (no gene).
- 1-Pyrroline-5-carboxylate + 2 H+ + NADPH -> NADP+ + L-Proline in the cytosol. Pyrroline-5-carboxylate reductase (EC 1.5.1.2), encoded by proC.
- 1-Pyrroline-5-carboxylate + 2 H+ + NADH -> NAD+ + L-Proline in the cytosol. Pyrroline-5-carboxylate reductase(nadh) (EC 1.5.99.8), encoded by proC.
- L-Glutamate 5-phosphate + H+ + NADH -> L-Glutamate 5-semialdehyde + NAD+ + Phosphate in the cytosol. Glutamate 5 semialdehyde dehydrogenase (EC 1.2.1.41), encoded by WAA20_RS01395.
- 2-Oxoglutarate + Ornithine -> L-Glutamate + L-Glutamate 5-semialdehyde in the cytosol. Ornithine transaminase (EC 2.6.1.13), encoded by WAA20_RS14650.
- 2-Oxoglutarate + Putrescine -> 4-Aminobutanal + L-Glutamate in the cytosol. Putrescine Transaminase (EC 2.6.1.82), encoded by WAA20_RS09655.
- H2O + L-Prolinylglycine -> Glycine + L-Proline in the cytosol. Aminopeptidase (pro-gly), encoded by WAA20_RS04180.
- 2 ATP + L-Glutamine + H2O + Bicarbonate -> 2 ADP + Carbamoyl phosphate + L-Glutamate + 2 H+ + Phosphate in the cytosol. Carbamoyl-phosphate synthase (glutamine-hydrolysing) (EC 6.3.5.5), encoded by WAA20_RS15055 and carB.
- Carbamoyl phosphate + Ornithine <-> L-Citrulline + H+ + Phosphate in the cytosol. Ornithine carbamoyltransferase (EC 2.1.3.3), encoded by WAA20_RS14955 or argF.
- L-Aspartate + ATP + L-Citrulline -> AMP + N(omega)-(L-Arginino)succinate + H+ + Diphosphate in the cytosol. Argininosuccinate synthase (EC 6.3.4.5), encoded by WAA20_RS14675 or larE or mnmA.
- N(omega)-(L-Arginino)succinate <-> L-Arginine + Fumarate in the cytosol. Argininosuccinate lyase (EC 4.3.2.1), encoded by argH.
- L-Arginine + H+ -> Agmatine + CO2 in the cytosol. Arginine decarboxylase (EC 4.1.1.19), encoded by WAA20_RS18605.
- Agmatine + H2O -> Putrescine + Urea in the cytosol. Agmatinase (EC 3.5.3.11), no gene assigned.
- H+ + Ornithine -> CO2 + Putrescine in the cytosol. Ornithine Decarboxylase (EC 4.1.1.17), encoded by WAA20_RS18605.

Subsystem: Arginine and proline metabolism